Pathway: Pentose and glucuronate interconversions - Prosthecochloris sp. SCSIO W1103
KEGG pathway proi00040
Organism: Prosthecochloris sp. SCSIO W1103 (Prokaryotes > Bacteria > Chlorobiota > Prosthecochloris)
Projected from a reference pathway through KEGG orthologs, so not all of it need apply to this organism.
Only part of this genome's gene assignments is listed here.
Class: Metabolism > Carbohydrate metabolism

## Reactions
  D-Ribulose 5-phosphate <=> D-Xylulose 5-phosphate (R01529, EC 5.1.3.1). Catalysed by ribulose-phosphate 3-epimerase: rpe (OO005_10225).
